Peptide metabolism in an organism or community that the file does not name
Subsystem of iEcun (maureencarey/paradigm), a genome-scale metabolic model of an organism or community that the file does not name. It holds 5 reactions.
The model file names no subsystems; reactions are grouped by the subsystem or pathway that their identifiers have in BiGG, VMH, KEGG or MetaCyc, so a group may be only a fragment of its pathway.

1. Metabolism (Formation/Degradation) of IleArgIle
   2 H2O + Isoleucyl-Arginyl-Isoleucine -> L-Arginine + 2 L-Isoleucine  (cytoplasm)

2. Metabolism (Formation/Degradation) of LeuLeuTrp
   2 H2O + Leucyl-Leucyl-Tryptophan -> 2 L-Leucine + L-Tryptophan  (cytoplasm)

3. Metabolism (Formation/Degradation) of Leutyrtyr
   2 H2O + Leucyl-Tyrosyl-Tyrosine -> L-Leucine + 2 L-Tyrosine  (cytoplasm)

4. Metabolism (Formation/Degradation) of ArgSerSer
   Arginyl-Seryl-Serine + 2 H2O -> L-Arginine + 2 L-Serine  (cytoplasm)

5. Metabolism (Formation/Degradation) of ValLeuPhe
   2 H2O + Valyl-Leucyl-Phenylalanine -> L-Leucine + L-Phenylalanine + L-Valine  (cytoplasm)